# D-Amino acid metabolism - Pseudomonas sp. ML2-2023-6
KEGG pathway psmz00470
Organism: Pseudomonas sp. ML2-2023-6 (Prokaryotes > Bacteria > other Gammaproteobacteria > Pseudomonas)
Genes are placed on KEGG's reference pathway by orthology. The organism may not use every step.
Only part of this genome's gene assignments is listed here.
Class: Metabolism > Metabolism of other amino acids

Reactions:
- L-Arginine <=> D-Arginine (R00567, EC 5.1.1.10). Catalysed by amino-acid racemase: alr (V6L79_16630).
- L-Alanine <=> D-Alanine (R00401, EC 5.1.1.1). Catalysed by alanine racemase: alr (V6L79_03770).
- L-Glutamine <=> D-Glutamine (R00579, EC 5.1.1.10). Catalysed by amino-acid racemase: alr.
- D-Glutamine => D-Glutamate. D-Glutamine + H2O <=> D-Glutamate + Ammonia (R01579, EC 3.5.1.2). Catalysed by glutaminase: glsA (V6L79_06835).
- D-Glutamate => UDP-N-acetylmuramoyl-L-alanyl-D-glutamate. ATP + UDP-N-acetylmuramoyl-L-alanine + D-Glutamate <=> ADP + Orthophosphate + UDP-N-acetylmuramoyl-L-alanyl-D-glutamate (R02783, EC 6.3.2.9). Catalysed by UDP-N-acetylmuramoylalanine--D-glutamate ligase: murD (V6L79_07335).
- L-Glutamate <=> D-Glutamate (R00260, EC 5.1.1.3). Catalysed by glutamate racemase: murI (V6L79_23610).
- L-Serine <=> D-Serine (R00589, EC 5.1.1.10). Catalysed by amino-acid racemase: alr.
- D-Serine <=> Pyruvate. D-Serine <=> Pyruvate + Ammonia (R00221, EC 4.3.1.18). Catalysed by D-serine dehydratase: dsdA (V6L79_01960).
- L-Ornithine <=> D-Ornithine (R00672, EC 5.1.1.10). Catalysed by amino-acid racemase: alr.
- L-Cysteine <=> D-Cysteine (R00903, EC 5.1.1.10). Catalysed by amino-acid racemase: alr.
- LL-2,6-Diaminoheptanedioate <=> meso-2,6-Diaminoheptanedioate (R02735, EC 5.1.1.7). Catalysed by diaminopimelate epimerase: dapF (V6L79_03675).
- meso-2,6-Diaminoheptanedioate => L-Lysine. meso-2,6-Diaminoheptanedioate <=> L-Lysine + CO2 (R00451, EC 4.1.1.20). Catalysed by diaminopimelate decarboxylase: lysA (V6L79_03670), lysA (V6L79_14655).
- L-Lysine <=> D-Lysine (R00460, EC 5.1.1.10). Catalysed by amino-acid racemase: alr.
